One subsystem of AGORA 1.03 Bacteroides stercoris ATCC 43183, a genome-scale metabolic model of Bacteroides stercoris ATCC 43183: 10 reactions and 9 genes.

1. acyl-carrier protein synthase, EC 2.7.8.7
   apoprotein + CoA => acyl carrier protein + H+ + adenosine 3,5-bismonophosphate(4-)  (cytosol)

2. 3-methyl-2-oxobutanoate hydroxymethyltransferase, EC 2.1.2.11
   3-methyl-2-oxobutanoate + H2O + 5,10-Methylenetetrahydrofolate => 2-Dehydropantoate + 5,6,7,8-Tetrahydrofolate  (cytosol)
   Genes: 449673.7.peg.2481

3. 2 dehydropantoate 2 reductase
   2-Dehydropantoate + H+ + NADPH <=> NADP+ + (R)-Pantoate  (cytosol)
   Genes: 449673.7.peg.2097 or 449673.7.peg.2780

4. pantothenate synthase, EC 6.3.2.1
   beta-alanine + ATP + (R)-Pantoate => AMP + H+ + (R)-Pantothenate + Diphosphate  (cytosol)
   Genes: 449673.7.peg.3140

5. Pantothenate Kinase, EC 2.7.1.33
   ATP + (R)-Pantothenate => D-4-Phosphopantothenate + ADP + H+  (cytosol)
   Genes: 449673.7.peg.3077 or 449673.7.peg.3093

6. Phosphopantothenate-Cysteine Ligase, EC 6.3.2, 6.3.2.5
   D-4-Phosphopantothenate + ATP + L-cysteine => N-((R)-4-Phosphopantothenoyl)-L-cysteine + AMP + H+ + Diphosphate  (cytosol)
   Genes: 449673.7.peg.860

7. Phosphopantothenoylcysteine Decarboxylase, EC 4.1.1.36
   N-((R)-4-Phosphopantothenoyl)-L-cysteine + H+ => CO2 + Pantetheine 4-phosphate  (cytosol)
   Genes: 449673.7.peg.860

8. Phosphopantetheine Adenylyltransferase (Ec 2.7.7.3)
   ATP + H+ + Pantetheine 4-phosphate => Dephospho-CoA + Diphosphate  (cytosol)
   Genes: 449673.7.peg.1987

9. Dephospho Coenzyme A Kinase, EC 2.7.1.24
   ATP + Dephospho-CoA => ADP + CoA + H+  (cytosol)
   Genes: 449673.7.peg.196

10. (R)-4-Phosphopantothenate:L-Cysteine Ligase Ec:6.3.2.5
   D-4-Phosphopantothenate + CTP + L-cysteine => N-((R)-4-Phosphopantothenoyl)-L-cysteine + CMP + H+ + Diphosphate  (cytosol)
   Genes: 449673.7.peg.860

Subsystem: CoA synthesis